Taurine and hypotaurine metabolism - Vibrio cholerae O1 2012EL-2176
KEGG pathway vcq00430
Organism: Vibrio cholerae O1 2012EL-2176 (Prokaryotes > Bacteria > other Gammaproteobacteria > Vibrio)
Derived from the reference map by orthology, which does not show that the pathway is active here.
Class: Metabolism > Metabolism of other amino acids

## Phosphate acetyltransferase-acetate kinase pathway, acetyl-CoA => acetate (module M00579, complete in this genome)
1. Acetyl-CoA <=> Acetyl phosphate. Acetyl-CoA + Orthophosphate <=> CoA + Acetyl phosphate (R00230, EC 2.3.1.8). Catalysed by phosphate acetyltransferase: EN18_08810.
2. Acetyl phosphate <=> Acetate. ATP + Acetate <=> ADP + Acetyl phosphate (R00315, EC 2.7.2.1). Catalysed by acetate kinase: EN18_04830, EN18_08815.

## Further reactions
- L-Glutamate => 2-Oxoglutarate. L-Glutamate + NAD+ + H2O <=> 2-Oxoglutarate + Ammonia + NADH + H+ (R00243, EC 1.4.1.2). Catalysed by glutamate dehydrogenase: EN18_10660.
- Taurine => 5-L-Glutamyl-taurine. (5-L-Glutamyl)-peptide + Taurine <=> Peptide + 5-L-Glutamyl-taurine (R01687, EC 2.3.2.2). Catalysed by gamma-glutamyltranspeptidase / glutathione hydrolase: EN18_17875.
- L-Alanine <=> Pyruvate. L-Alanine + NAD+ + H2O <=> Pyruvate + Ammonia + NADH + H+ (R00396, EC 1.4.1.1). Catalysed by alanine dehydrogenase: EN18_12645.

## Modules complete in this genome
- Phosphate acetyltransferase-acetate kinase pathway, acetyl-CoA => acetate (M00579)
